# Phosphatidylethanolamine Biosynthesis PE(20:4(5Z,8Z,11Z,13E)+=O(15)/16:0) (SMP0127429, PW129048)

Organism: Homo sapiens
Category: Metabolic

## Summary
Phosphatidylethanolamines (PE) are a class of phospholipids that incorporate a phosphoric acid headgroup into a diacylglycerol backbone. They are the second most abundant phospholipid in eukaryotic cell membranes, and contrary to phosphatidylcholine, it is concentrated with phosphatidylserine in the cell membrane's inner leaflet. In Homo sapiens, there exist two phosphatidylethanolamine biosynthesis pathways. In the visualization, all enzymes that are dark green in colour are membrane-localized. The first pathway synthesizes phosphatidylethanolamine from ethanolamine via the Kennedy pathway. First, the cytosol-localized enzyme choline/ethanolamine kinase catalyzes the conversion of choline into phosphocholine. Second, choline-phosphate cytidylyltransferase, localized to the endoplasmic reticulum membrane, catalyzes the conversion of phosphocholine to CDP-choline. Last, choline/ethanolaminephosphotransferase catalyzes phosphatidylcholine biosynthesis from CDP-choline. It requires either magnesium or manganese ions as cofactors. Phosphatidylethanolamine is also synthesized from phosphatidylserine at the mitochondrial inner membrane by phosphatidylserine decarboxylase. Phosphatidylserine, itself, is synthesized using a base-exchange reaction with phosphatidylcholine. This reaction is catalyzed by phosphatidylserine synthase which is located in the endoplasmic reticulum membrane.

## Reactions among these elements
1. Ethanolamine + Adenosine triphosphate => O-Phosphoethanolamine + Adenosine diphosphate + Hydrogen Ion; catalyst: Choline/ethanolamine kinase (CHKA)
2. Cytidine triphosphate + O-Phosphoethanolamine => Pyrophosphate + CDP-ethanolamine; catalyst: Ethanolamine-phosphate cytidylyltransferase (PCYT2)

## Proteins
Choline/ethanolamine kinase (CHKB, Q9Y259); Ethanolamine-phosphate cytidylyltransferase (PCYT2, Q99447); PhosphatidylSerine SYnthase; Choline/EthanolaminePhosphoTransferase

## Genes in the diagram
CHKA, PTDSS1, PISD, CEPT1

## Metabolites
Adenosine diphosphate; Adenosine triphosphate; Carbon dioxide; CDP-ethanolamine; Choline; Cytidine monophosphate; Cytidine triphosphate; Ethanolamine; Hydrogen Ion; L-Serine; O-Phosphoethanolamine; Phosphatidylcholine; Pyrophosphate

## References
PMID 22791820, PMID 10893425, PMID 19915674, PMID 1618328, PMID 16554811, PMID 15489334, PMID 9083101, PMID 14702039